A KEGG organism pathway
Organism: Mariniflexile rhizosphaerae (Prokaryotes > Bacteria > Bacteroidota > Mariniflexile)
Projected from a reference pathway through KEGG orthologs, so not all of it need apply to this organism.

Reactions:
  2-Hydroxymuconate semialdehyde => 2-Hydroxymuconate. 2-Hydroxymuconate semialdehyde + NAD+ + H2O <=> 2-Hydroxymuconate + NADH + H+ (R02762, EC 1.2.1.85). Catalysed by aminomuconate-semialdehyde/2-hydroxymuconate-6-semialdehyde dehydrogenase: CJ739_785.
  2-Hydroxy-5-methyl-cis,cis-muconic semialdehyde => 2-Hydroxy-5-methyl-cis,cis-muconate. 2-Hydroxy-5-methyl-cis,cis-muconic semialdehyde + NAD+ + H2O <=> 2-Hydroxy-5-methyl-cis,cis-muconate + NADH + H+ (R05353, EC 1.2.1.85). Catalysed by aminomuconate-semialdehyde/2-hydroxymuconate-6-semialdehyde dehydrogenase: CJ739_785.
  2-Hydroxy-6-ketononatrienedioate => 2-Hydroxy-2,4-pentadienoate. 2-Hydroxy-6-ketononatrienedioate + H2O <=> 2-Hydroxy-2,4-pentadienoate + Fumarate (R06789, EC 3.7.1.14). Catalysed by 2-hydroxy-6-oxonona-2,4-dienedioate hydrolase: CJ739_739.
  Succinate + 2-Hydroxy-2,4-pentadienoate => 2-Hydroxy-6-oxonona-2,4-diene-1,9-dioate. 2-Hydroxy-2,4-pentadienoate + Succinate <=> 2-Hydroxy-6-oxonona-2,4-diene-1,9-dioate + H2O (R02603, EC 3.7.1.14). Catalysed by 2-hydroxy-6-oxonona-2,4-dienedioate hydrolase: CJ739_739.

Name of this pathway: Degradation of aromatic compounds - Mariniflexile rhizosphaerae
KEGG pathway marf01220
Class: Pathway map
